KBase model GCF_001182745.1: Fatty Acid Degradation
Organism: Nocardia farcinica
5 reactions and 32 genes.
The model file names no subsystems; reactions are grouped by the subsystem or pathway that their identifiers have in BiGG, VMH, KEGG or MetaCyc, so a group may be only a fragment of its pathway.

- NAD + (S)-3-Hydroxybutyryl-CoA ⇌ NADH + H+ + Acetoacetyl-CoA in the cytosol. (S)-3-Hydroxybutanoyl-CoA:NAD+ oxidoreductase (EC 1.1.1.211, 1.1.1.35), encoded by AMO33_RS22605 and AMO33_RS19245 and AMO33_RS10060 and AMO33_RS20045 and AMO33_RS08150 and AMO33_RS00280.
- 2 Acetyl-CoA ⇌ CoA + Acetoacetyl-CoA in the cytosol. Acetyl-CoA:acetyl-CoA C-acetyltransferase (EC 2.3.1.9), encoded by AMO33_RS19250 or (AMO33_RS09820 and AMO33_RS18095 and AMO33_RS20170 and AMO33_RS03545 and AMO33_RS21375 and AMO33_RS25845 and AMO33_RS24660 and AMO33_RS14870 and AMO33_RS20975 and AMO33_RS02550 and AMO33_RS03550 and AMO33_RS18265 and AMO33_RS03050 and AMO33_RS27110) or (AMO33_RS20170 and AMO33_RS21375 and AMO33_RS25845 and AMO33_RS24660 and AMO33_RS14870 and AMO33_RS27110 and AMO33_RS20975 and AMO33_RS03550 and AMO33_RS18265 and AMO33_RS03050 and AMO33_RS02550).
- (S)-3-Hydroxybutyryl-CoA ⇌ (R)-3-Hydroxybutanoyl-CoA in the cytosol. (S)-3-Hydroxybutanoyl-CoA 3-epimerase (EC 5.1.2.3), encoded by AMO33_RS19245.
- (S)-3-Hydroxybutyryl-CoA ⇌ H2O + Crotonyl-CoA in the cytosol. (S)-3-Hydroxybutanoyl-CoA hydro-lyase (EC 4.2.1.-, 4.2.1.17, 4.2.1.55), encoded by AMO33_RS27320 and AMO33_RS27765 and AMO33_RS05335 and AMO33_RS16840 and AMO33_RS25430 and AMO33_RS15450 and AMO33_RS21460 and AMO33_RS05580 and AMO33_RS05145 and AMO33_RS08870.
- Crotonyl-CoA + FADH2 → FAD + H+ + Butyryl-CoA in the cytosol. Butanoyl-CoA:oxygen 2-oxidoreductase (EC 1.3.3.6, 1.3.8.1, 1.3.99.-), encoded by AMO33_RS23580.

Genes: AMO33_RS22605, AMO33_RS19245, AMO33_RS10060, AMO33_RS20045, AMO33_RS08150, AMO33_RS00280, AMO33_RS19250, AMO33_RS09820, AMO33_RS18095, AMO33_RS20170, AMO33_RS03545, AMO33_RS21375, AMO33_RS25845, AMO33_RS24660, AMO33_RS14870, AMO33_RS20975, AMO33_RS02550, AMO33_RS03550, AMO33_RS18265, AMO33_RS03050, AMO33_RS27110, AMO33_RS23580, AMO33_RS27320, AMO33_RS27765, AMO33_RS05335, AMO33_RS16840, AMO33_RS25430, AMO33_RS15450, AMO33_RS21460, AMO33_RS05580, AMO33_RS05145, AMO33_RS08870